A KEGG organism pathway
Organism: Synechococcus sp. WH 8109 (Prokaryotes > Bacteria > Cyanobacteriota > Synechococcus)
Derived from the reference map by orthology, which does not show that the pathway is active here.

Interactions and regulation (reference wiring, genes placed by orthology):
  Syncc8109_2384 [acrA] binds Syncc8109_2383 [acrB].
  lpxA activates KDO2-lipid A.

Genes:
  Syncc8109_1553: N-acetylmuramoyl-L-alanine amidase [K01448; EC 3.5.1.28]
  Syncc8109_2384: Secretion protein HlyD [K03585]
  Syncc8109_2383: Hydrophobe/amphiphile efflux-1 HAE1 [K18138]
  lpxA (Syncc8109_2205): acyl-(acyl-carrier-protein)--UDP-N-acetylglucosamine O-acyltransferase [K00677; EC 2.3.1.129]

The pathway described above: Cationic antimicrobial peptide (CAMP) resistance - Synechococcus sp. WH 8109
KEGG pathway syh01503
Class: Human Diseases > Drug resistance: antimicrobial
